One subsystem of AGORA2 Salmonella enterica subsp enterica serovar Muenchen str 08 1125, a genome-scale metabolic model of Salmonella enterica subsp enterica serovar Muenchen str 08 1125, version 2.01: 5 reactions and 7 genes.

1. N-Acetyl-D-galactosaminyl-(N-acetylneuraminyl)-D-galactosyl-D-glucosylceramide Hydrolase
   N-Acetyl-D-galactosaminyl-1,4-beta-N-acetylneuraminyl-2,3-alpha-D- galactosyl-1,4-beta-D-glucosylceramide + H2O ⇌ N-acetylneuraminate + GA2  (cytosol)
   Genes: L098_RS17450 or WP_023198085.1 or WP_023197831.1

2. (N-Acetylneuraminyl)-D-galactosyl-D-glucosylceramide hydrolase
   beta-D-Galactosyl-1,4-beta-D-glucosylceramide + N-acetylneuraminate ⇌ alpha-N-acetylneuraminosyl-(2->3)-beta-D-galactosyl-(1->4)-beta-D-glucosylceramide(1-) + H2O  (cytosol)
   Genes: L098_RS17450 or WP_023198085.1 or WP_023197831.1

3. Sialidase, Cytosol (Neu2)
   N-acetylneuraminosyl-D-galactosyl-N-acetyl-D-galactosaminyl-(N-acetylneuraminosyl)-D-galactosyl-D-glucosylceramide dianion + H2O → N-acetylneuraminate + ganglioside GM1  (cytosol)
   Genes: L098_RS17450 or WP_023198085.1 or WP_023197831.1

4. Sphingomyelin Phosphodiesterase, EC 3.1.4.12
   H2O + sphingomyelin betaine → choline phosphate(1-) + N-acylsphingosine + H+  (cytosol)
   Genes: L098_RS03895 or L098_RS25645 or WP_000589384.1

5. Sphingomyelin Synthase (Homo Sapiens)
   N-acylsphingosine + Phosphatidylcholine → diglyceride + sphingomyelin betaine  (cytosol)
   Genes: WP_000458894.1

Genes: L098_RS17450, WP_023198085.1, WP_023197831.1, L098_RS03895, L098_RS25645, WP_000589384.1, WP_000458894.1

Subsystem: Sphingolipid metabolism